Pyrimidine catabolism in an organism or community that the file does not name
Subsystem of SRR9206274.asm1 (Gibbons-Lab/2021_microbiome_course_data), a genome-scale metabolic model of an organism or community that the file does not name. It holds 3 reactions and 3 genes.
The model file names no subsystems; reactions are grouped by the subsystem or pathway that their identifiers have in BiGG, VMH, KEGG or MetaCyc, so a group may be only a fragment of its pathway.

1. Dihydropyrimidinase (dihydrothymine), EC 3.5.2.2
   5,6-Dihydrothymine + H2O -> 3-Ureidoisobutyrate + H+  (cytosol)
   Genes: k141_133_167

2. Dihydrouracil dehydrogenase (NADP), EC 1.3.1.2
   5,6-dihydrouracil + Nicotinamide adenine dinucleotide phosphate <-> H+ + Nicotinamide adenine dinucleotide phosphate - reduced + Uracil  (cytosol)
   Genes: k141_132_26 or (k141_132_26 and k141_36_98)

3. Dihydrothymin dehydrogenase (NADP), EC 1.3.1.2
   5,6-Dihydrothymine + Nicotinamide adenine dinucleotide phosphate <-> H+ + Nicotinamide adenine dinucleotide phosphate - reduced + Thymine  (cytosol)
   Genes: k141_132_26 or (k141_132_26 and k141_36_98)

Genes: k141_133_167, k141_132_26, k141_36_98